One subsystem of AGORA2 Escherichia coli KTE165, a genome-scale metabolic model of Escherichia coli KTE165, version 2.01: 18 reactions and 9 genes.

- L-alanyl-L-aspartate + H2O <-> L-alanine + L-aspartate in the cytosol. Hydrolysis of L-alanyl-L-aspartate (EC 3.4.11.23), encoded by (A31K_RS11810 or WP_001018194.1) or A31K_RS13270 or A31K_RS00950 or A31K_RS07985 or A31K_RS11265 or A31K_RS08490 or A31K_RS00345 or (A31K_RS08490 or A31K_RS13045).
- L-alanyl-L-glutamine + H2O <-> L-alanine + L-glutamine in the cytosol. Hydrolysis of L-alanyl-L-glutamine (EC 3.4.11.23), encoded by (A31K_RS11810 or WP_001018194.1) or A31K_RS13270 or A31K_RS00950 or A31K_RS07985 or A31K_RS11265 or A31K_RS08490 or A31K_RS00345 or (A31K_RS08490 or A31K_RS13045).
- L-alanyl-L-glutamate + H2O <-> L-alanine + L-glutamate in the cytosol. Hydrolysis of L-alanyl-L-glutamate (EC 3.4.11.23), encoded by (WP_001018194.1 or A31K_RS11810) or A31K_RS13270 or A31K_RS00950 or A31K_RS07985 or A31K_RS11265 or A31K_RS08490 or A31K_RS00345 or (A31K_RS13045 or A31K_RS08490).
- L-alanylglycine + H2O <-> L-alanine + Glycine in the cytosol. Hydrolysis of L-alanylglycine (EC 3.4.11.23), encoded by (A31K_RS11810 or WP_001018194.1) or A31K_RS13270 or A31K_RS00950 or A31K_RS07985 or A31K_RS11265 or A31K_RS08490 or A31K_RS00345 or (A31K_RS13045 or A31K_RS08490).
- L-alanyl-L-histidine + H2O <-> L-alanine + L-histidine in the cytosol. Hydrolysis of L-alanyl-L-histidine (EC 3.4.11.23), encoded by (WP_001018194.1 or A31K_RS11810) or A31K_RS13270 or A31K_RS00950 or A31K_RS07985 or A31K_RS11265 or A31K_RS08490 or A31K_RS00345 or (A31K_RS13045 or A31K_RS08490).
- L-alanyl-L-leucine + H2O <-> L-alanine + L-leucine in the cytosol. Hydrolysis of L-alanyl-L-leucine (EC 3.4.11.23), encoded by (A31K_RS11810 or WP_001018194.1) or A31K_RS13270 or A31K_RS00950 or A31K_RS07985 or A31K_RS11265 or A31K_RS08490 or A31K_RS00345 or (A31K_RS13045 or A31K_RS08490).
- L-alanyl-L-threonine + H2O <-> L-alanine + L-threonine in the cytosol. Hydrolysis of L-alanyl-L-threonine (EC 3.4.11.23), encoded by (A31K_RS11810 or WP_001018194.1) or A31K_RS13270 or A31K_RS00950 or A31K_RS07985 or A31K_RS11265 or A31K_RS08490 or A31K_RS00345 or (A31K_RS13045 or A31K_RS08490).
- H2O + L-methionyl-L-alanine <-> L-alanine + L-methionine in the cytosol. Hydrolysis of L-methionyl-L-alanine (EC 3.4.11.23), encoded by (WP_001018194.1 or A31K_RS11810) or A31K_RS13270 or A31K_RS00950 or A31K_RS07985 or A31K_RS11265 or A31K_RS08490 or A31K_RS00345 or (A31K_RS13045 or A31K_RS08490).
- Glycyl-L-methionine + H2O <-> Glycine + L-methionine in the cytosol. Hydrolysis of Glycyl-L-methionine (EC 3.4.11.23), encoded by (WP_001018194.1 or A31K_RS11810) or A31K_RS13270 or A31K_RS00950 or A31K_RS07985 or A31K_RS11265 or A31K_RS08490 or A31K_RS00345 or (A31K_RS13045 or A31K_RS08490).
- Glycyl-L-asparagine + H2O <-> L-asparagine + Glycine in the cytosol. Hydrolysis of Glycyl-L-asparagine (EC 3.4.11.23), encoded by (A31K_RS11810 or WP_001018194.1) or A31K_RS13270 or A31K_RS00950 or A31K_RS07985 or A31K_RS11265 or A31K_RS08490 or A31K_RS00345 or (A31K_RS13045 or A31K_RS08490).
- Glycyl-L-aspartate + H2O <-> L-aspartate + Glycine in the cytosol. Hydrolysis of Glycyl-L-aspartate (EC 3.4.11.23), encoded by (WP_001018194.1 or A31K_RS11810) or A31K_RS13270 or A31K_RS00950 or A31K_RS07985 or A31K_RS11265 or A31K_RS08490 or A31K_RS00345 or (A31K_RS13045 or A31K_RS08490).
- Glycyl-L-glutamine + H2O <-> L-glutamine + Glycine in the cytosol. Hydrolysis of Glycyl-L-glutamine (EC 3.4.11.23), encoded by (A31K_RS11810 or WP_001018194.1) or A31K_RS13270 or A31K_RS00950 or A31K_RS07985 or A31K_RS11265 or A31K_RS08490 or A31K_RS00345 or (A31K_RS13045 or A31K_RS08490).
- Glycyl-L-glutamate + H2O <-> L-glutamate + Glycine in the cytosol. Hydrolysis of Glycyl-L-glutamate (EC 3.4.11.23), encoded by (A31K_RS11810 or WP_001018194.1) or A31K_RS13270 or A31K_RS00950 or A31K_RS07985 or A31K_RS11265 or A31K_RS08490 or A31K_RS00345 or (A31K_RS08490 or A31K_RS13045).
- Glycylleucine + H2O <-> Glycine + L-leucine in the cytosol. Hydrolysis of Glycylleucine (EC 3.4.11.2), encoded by (A31K_RS11810 or WP_001018194.1) or A31K_RS13270 or A31K_RS00950 or A31K_RS07985 or A31K_RS11265 or A31K_RS08490 or A31K_RS00345 or (A31K_RS13045 or A31K_RS08490).
- Glycylphenylalanine + H2O <-> Glycine + L-phenylalanine in the cytosol. Hydrolysis of Glycylphenylalanine (EC 3.4.11.2), encoded by (A31K_RS11810 or WP_001018194.1) or A31K_RS13270 or A31K_RS00950 or A31K_RS07985 or A31K_RS11265 or A31K_RS08490 or A31K_RS00345 or (A31K_RS08490 or A31K_RS13045).
- Glycylproline + H2O <-> Glycine + L-proline in the cytosol. Hydrolysis of Prolylglycine (EC 3.4.13.18), encoded by (WP_001018194.1 or A31K_RS11810) or A31K_RS13270 or A31K_RS00950 or A31K_RS07985 or A31K_RS11265 or A31K_RS08490 or A31K_RS00345 or (A31K_RS13045 or A31K_RS08490).
- Glycyl-L-tyrosine + H2O <-> Glycine + L-tyrosine in the cytosol. Hydrolysis of Glycyl-L-tyrosine (EC 3.4.11.23), encoded by (WP_001018194.1 or A31K_RS11810) or A31K_RS13270 or A31K_RS00950 or A31K_RS07985 or A31K_RS11265 or A31K_RS08490 or A31K_RS00345 or (A31K_RS13045 or A31K_RS08490).
- Gly-Cys + H2O -> L-cysteine + Glycine in the cytosol. Gly-Cys aminopeptidase, encoded by (A31K_RS11810 or WP_001018194.1) or A31K_RS13270 or A31K_RS00950 or A31K_RS07985 or A31K_RS11265 or A31K_RS08490 or A31K_RS00345 or (A31K_RS08490 or A31K_RS13045).

Genes: A31K_RS11810, WP_001018194.1, A31K_RS13270, A31K_RS00950, A31K_RS07985, A31K_RS11265, A31K_RS08490, A31K_RS00345, A31K_RS13045

Subsystem: Peptide metabolism